pyruvate fermentation to ethanol III in an organism or community that the file does not name
Subsystem of 1_base (AuReMe/MeneVal), a genome-scale metabolic model of an organism or community that the file does not name. It holds 3 reactions and 14 genes.

1. Alcohol dehydrogenase, propanol-preferring
   ethanol + NAD+ <-> acetaldehyde + NADH + H+  (cytosol)
   Genes: (c4828) or (c4524) or (c1705) or (c4410) or (c4009) or (c0447) or (c2978) or (c1911) or (c0762) or (c4524 and c2978) or (c0465) or (c0687)

2. acetaldehyde:NAD+ oxidoreductase (CoA-acetylating)
   acetaldehyde + CoA + NAD+ <-> H+ + acetyl-CoA + NADH  (cytosol)
   Genes: (c2980 and c4534) or (c1705)

3. pyruvate oxidoreductase
   2 an oxidized ferredoxin [iron-sulfur] cluster + pyruvate + CoA <-> acetyl-CoA + CO2 + 2 a reduced ferredoxin [iron-sulfur] cluster + H+  (cytosol)
   Genes: c1127